Valine, leucine and isoleucine degradation in an organism or community that the file does not name
Subsystem of GCF_964242455.1 (pascalaldo/bigg_models_data), a genome-scale metabolic model of an organism or community that the file does not name. It holds 3 reactions and 3 genes.
The model file names no subsystems; reactions are grouped by the subsystem or pathway that their identifiers have in BiGG, VMH, KEGG or MetaCyc, so a group may be only a fragment of its pathway.

- Trans-2-Methylbut-2-enoyl-CoA + H2O -> (S)-3-Hydroxy-2-methylbutyryl-CoA in the cytosol. 2 Methylprop 2 enoyl CoA  2 Methylbut 2 enoyl CoA (EC 4.2.1.17), encoded by CLOINNGCF_964242455_13430. Rhea 31119, 31120; KEGG R04204; MetaNetX MNXR97894.
- (S)-3-Hydroxy-2-methylbutyryl-CoA + NAD+ <-> 2-Methyl-3-acetoacetyl-CoA + H+ + NADH in the cytosol. 3 hydroxyacyl CoA dehydrogenase  2 Methylacetoacetyl CoA (EC 1.1.1.178, 1.1.1.35), encoded by CLOINNGCF_964242455_07740. Rhea 13281, 13282; KEGG R04203; MetaNetX MNXR100550.
- 2-Methyl-3-acetoacetyl-CoA + CoA -> Acetyl-CoA + Propanoyl-CoA in the cytosol. 2-Methylacetyl-CoA thiolase (EC 2.3.1.16, 2.3.1.9), encoded by CLOINNGCF_964242455_13455. Rhea 30719, 30720; KEGG R00927; MetaNetX MNXR95195.

Genes: CLOINNGCF_964242455_13430, CLOINNGCF_964242455_07740, CLOINNGCF_964242455_13455